Cardiolipin Biosynthesis CL(a-13:0/i-20:0/i-12:0/i-17:0) (SMP0047953, PW048859)

Organism: Homo sapiens
Category: Disease

Summary
Cardiolipin (CL) is an important component of the inner mitochondrial membrane where it constitutes about 20% of the total lipid composition. It is essential for the optimal function of numerous enzymes that are involved in mitochondrial energy metabolism. (Wikipedia) Cardiolipin biosynthesis occurs mainly in the mitochondria, but there also exists an alternative synthesis route for CDP-diacylglycerol that takes place in the endoplasmic reticulum. This second route may supplement this pathway. All membrane-localized enzymes are coloured dark green in the image. First, dihydroxyacetone phosphate (or glycerone phosphate) from glycolysis is used by the cytosolic enzyme glycerol-3-phosphate dehydrogenase [NAD(+)] to synthesize sn-glycerol 3-phosphate. Second, the mitochondrial outer membrane enzyme glycerol-3-phosphate acyltransferase esterifies an acyl-group to the sn-1 position of sn-glycerol 3-phosphate to form 1-acyl-sn-glycerol 3-phosphate (lysophosphatidic acid or LPA). Third, the enzyme 1-acyl-sn-glycerol-3-phosphate acyltransferase converts LPA into phosphatidic acid (PA or 1,2-diacyl-sn-glycerol 3-phosphate) by esterifying an acyl-group to the sn-2 position of the glycerol backbone. PA is then transferred to the inner mitochondrial membrane to continue cardiolipin synthesis. Fourth, magnesium-dependent phosphatidate cytidylyltransferase catalyzes the conversion of PA into CDP-diacylglycerol. Fifth, CDP-diacylglycerol--glycerol-3-phosphate 3-phosphatidyltransferase synthesizes phosphatidylglycerophosphate (PGP). Sixth, phosphatidylglycerophosphatase and protein-tyrosine phosphatase dephosphorylates PGP to form phosphatidylglycerol (PG). Last, cardiolipin synthase catalyzes the synthesis of cardiolipin by transferring a phosphatidyl group from a second CDP-diacylglycerol to PG. It requires a divalent metal cation cofactor. Newly synthesized cardiolipins undergo remodeling, a process carried out by the enzyme tafazzin. A mutated tafazzin gene disrupts this post-synthetic remodeling and causes Barth syndrome (BTHS), an X-linked human disease (PMID: 16973164). BTHS patients seem to lack acyl specificity and consequently, many potential cardiolipin species can exist (PMID: 16226238).

Proteins
Phosphatidate cytidylyltransferase 2 (CDS2, O95674); Cardiolipin synthase (CRLS1, Q9UJA2); CDP-diacylglycerol--glycerol-3-phosphate 3-phosphatidyltransferase, mitochondrial (PGS1, Q32NB8); Glycerol-3-phosphate acyltransferase 1, mitochondrial (GPAM, Q9HCL2); Glycerol-3-phosphate dehydrogenase [NAD(+)], cytoplasmic (GPD1, P21695); Phosphatidylglycerophosphatase and protein-tyrosine phosphatase 1 (PTPMT1, Q8WUK0); 1-acyl-sn-glycerol-3-phosphate acyltransferase epsilon (AGPAT5, Q9NUQ2)

Metabolites
Anteisotridecanoyl-CoA; CDP-DG(a-13:0/i-20:0); CDP-DG(i-12:0/i-17:0); CL(a-13:0/i-20:0/i-12:0/i-17:0); Coenzyme A; Cytidine monophosphate; Cytidine triphosphate; Dihydroxyacetone phosphate; Glycerol 3-phosphate; Hydrogen Ion; Isoeicosanoyl-CoA; LPA(a-13:0/0:0); NAD; NADH; PA(a-13:0/i-20:0); PG(a-13:0/i-20:0); PGP(a-13:0/i-20:0); Phosphate; Pyrophosphate; Water

Steps
1. NADH + Dihydroxyacetone phosphate + Hydrogen Ion => NAD + Glycerol 3-phosphate; catalyst: Glycerol-3-phosphate dehydrogenase [NAD(+)], cytoplasmic (GPD1)
2. Anteisotridecanoyl-CoA + Glycerol 3-phosphate => Coenzyme A + LPA(a-13:0/0:0); catalyst: Glycerol-3-phosphate acyltransferase 1, mitochondrial (GPAM)
3. LPA(a-13:0/0:0) + Isoeicosanoyl-CoA => Coenzyme A + PA(a-13:0/i-20:0); catalyst: 1-acyl-sn-glycerol-3-phosphate acyltransferase epsilon (AGPAT5)
4. Cytidine triphosphate + PA(a-13:0/i-20:0) => CDP-DG(a-13:0/i-20:0) + Pyrophosphate; catalyst: Phosphatidate cytidylyltransferase 2 (CDS2); EC 2.7.7.41
5. CDP-DG(a-13:0/i-20:0) + Glycerol 3-phosphate => Cytidine monophosphate + PGP(a-13:0/i-20:0); catalyst: CDP-diacylglycerol--glycerol-3-phosphate 3-phosphatidyltransferase, mitochondrial (PGS1); EC 2.7.8.5
6. Water + PGP(a-13:0/i-20:0) => PG(a-13:0/i-20:0) + Phosphate; catalyst: Phosphatidylglycerophosphatase and protein-tyrosine phosphatase 1 (PTPMT1)
7. CDP-DG(i-12:0/i-17:0) + PG(a-13:0/i-20:0) => Cytidine monophosphate + CL(a-13:0/i-20:0/i-12:0/i-17:0); catalyst: Cardiolipin synthase (CRLS1)

Linked pathways
Glycolysis via Dihydroxyacetone phosphate

References
PMID 16678169, PMID 21173190, PMID 22409430, PMID 18238778, PMID 16460752, PMID 24549054, PMID 7772607, PMID 14702039, PMID 17974005